One subsystem of Path2Models BMID000000141984, a genome-scale metabolic model of Mycobacterium tuberculosis KZN 4207: 54 reactions and 53 genes.
The model assigns no subsystems; reactions are grouped by the KEGG pathway of their KEGG reaction, so a group may be only a fragment of its pathway. Arrows are two-way because the pipeline did not curate directions.

reaction | equation | compartment | EC | gene rule | PMID
protoheme IX farnesyltransferase | H2O + heme b + Farnesyl diphosphate <-> diphosphate(3-) + ferroheme o | intracellular | 2.5.1.- | TBSG_02542 | -
R07412 | ferroheme o <-> heme a | intracellular | - | TBSG_02537 | -
L-glutamate:tRNA(Glu) ligase (AMP-forming) | ATP + L-glutamate + tRNA(Glu) <-> diphosphate(3-) + AMP + L-glutamyl-tRNA(Glu) | intracellular | 6.1.1.17, 6.1.1.24 | TBSG_00984 or MetaCyc_GH4Y_998_MONOMER | -
L-glutamate-semialdehyde: NADP+ oxidoreductase(L-glutamyl-tRNA(Glu)-forming) | H(+) + NADPH + L-glutamyl-tRNA(Glu) <-> (S)-4-amino-5-oxopentanoic acid zwitterion + NADP(+) + tRNA(Glu) | intracellular | 1.2.1.70 | TBSG_00521 or MetaCyc_GH4Y_525_MONOMER | -
(S)-4-Amino-5-oxopentanoate 4,5-aminomutase | 5-aminolevulinate <-> (S)-4-amino-5-oxopentanoic acid zwitterion | intracellular | 5.4.3.8 | TBSG_00536 or MetaCyc_GH4Y_540_MONOMER | -
R05812 | H(+) + cobalt-precorrin-6A + NADPH <-> NADP(+) + cobalt-dihydro-precorrin 6 | intracellular | 1.3.1.54 | TBSG_01924 | -
precorrin-6Y:NADP+ oxidoreductase | H(+) + H(+) + precorrin-6A + NADPH <-> NADP(+) + precorrin-6B | intracellular | 1.3.1.54 | TBSG_01924 | -
magnesium-protoporphyrin-IX 13-monomethyl ester,NADPH:oxygen oxidoreductase (hydroxylating) | H2O + NADP(+) + 131-hydroxy-magnesium-protoporphyrin IX 13-monomethyl ester <-> H(+) + dioxygen + NADPH + magnesium-protoporphyrin IX 13-monomethyl ester | intracellular | 1.14.13.81 | - | -
S-adenosyl-L-methionine:magnesium-protoporphyrin-IX O-methyltransferase | S-adenosyl-L-homocysteine + magnesium-protoporphyrin IX 13-monomethyl ester <-> S-adenosyl-L-methionine + Mg-protoporphyrin | intracellular | 2.1.1.11 | - | -
coproporphyrinogen-III:S-adenosyl-L-methionine oxidoreductase(decarboxylating) | 2 CO(2) + 2 5'-deoxyadenosine + protoporphyrinogen(2-) + 2 L-methionine zwitterion <-> 2 S-adenosyl-L-methionine + coproporphyrinogen III(4-) | intracellular | 1.3.99.22 | TBSG_01597 or MetaCyc_GH4Y_1623_MONOMER | -
S-adenosyl-L-methionine:uroporphyrin-III C-methyltransferase | H(+) + 2 S-adenosyl-L-homocysteine + dihydrosirohydrochlorin <-> 2 S-adenosyl-L-methionine + uroporphyrinogen III(8-) | intracellular | 2.1.1.107 | TBSG_00523 or TBSG_01134 | -
S-adenosyl-L-methionine:cobalt-factor-II C20-methyltransferase | H(+) + S-adenosyl-L-homocysteine + cobalt-factor III <-> S-adenosyl-L-methionine + cobalt-sirohydrochlorin | intracellular | 2.1.1.151 | TBSG_01928 | -
R05809 | S-adenosyl-L-homocysteine + cobalt-precorrin 4 <-> S-adenosyl-L-methionine + cobalt-precorrin 3 | intracellular | 2.1.1.131 | TBSG_01928 | -
cobalt-precorrin-4 methyltransferase | H(+) + S-adenosyl-L-homocysteine + cobalt-precorrin 5 <-> S-adenosyl-L-methionine + cobalt-precorrin 4 | intracellular | 2.1.1.133 | TBSG_01923 | -
S-adenosyl-L-methionine:precorrin-4 C20-methyltransferase | H(+) + precorrin-3A(7-) + S-adenosyl-L-homocysteine <-> S-adenosyl-L-methionine + dihydrosirohydrochlorin | intracellular | 2.1.1.130 | TBSG_01928 | -
S-adenosyl-L-methionine:precorrin-3B C17-methyltransferase | 2 H(+) + precorrin-4(8-) + S-adenosyl-L-homocysteine <-> precorrin-3B(7-) + S-adenosyl-L-methionine | intracellular | 2.1.1.131 | TBSG_01928 | -
S-adenosyl-L-methionine:precorrin-4 C11 methyltransferase | H(+) + precorrin-5(8-) + S-adenosyl-L-homocysteine <-> precorrin-4(8-) + S-adenosyl-L-methionine | intracellular | 2.1.1.133 | TBSG_01923 or MetaCyc_GH4Y_1953_MONOMER | -
S-Adenosyl-L-methionine:1-precorrin-6Y C5,15-methyltransferase (C-12-decarboxylating) | 2 H(+) + CO(2) + precorrin-8X(7-) + 2 S-adenosyl-L-homocysteine <-> 2 S-adenosyl-L-methionine + precorrin-6B | intracellular | 2.1.1.132 | TBSG_01922 or MetaCyc_GH4Y_1952_MONOMER | -
precorrin-3A,NADH:oxygen oxidoreductase (20-hydroxylating) | H(+) + NADH(2-) + precorrin-3A(7-) + dioxygen <-> precorrin-3B(7-) + H2O + NAD(+) | intracellular | 1.14.13.83 | TBSG_01930 | -
S-Adenosyl-L-methionine:uroporphyrin-III C-methyltransferase | H(+) + NADH(2-) + sirohydrochlorin <-> NAD(+) + dihydrosirohydrochlorin | intracellular | 1.3.1.76, 2.1.1.107 | TBSG_01134 | -
Uroporphyrinogen-III carboxy-lyase | 4 H(+) + uroporphyrinogen III(8-) <-> 4 CO(2) + coproporphyrinogen III(4-) | intracellular | 4.1.1.37 | TBSG_01306 or MetaCyc_GH4Y_1323_MONOMER | -
Uroporphyrinogen I carboxy-lyase | 4 H(+) + uroporphyrinogen I <-> 4 CO(2) + coproporphyrinogen I | intracellular | 4.1.1.37 | TBSG_01306 or MetaCyc_GH4Y_1323_MONOMER | -
Coproporphyrinogen:oxygen oxidoreductase(decarboxylating) | 2 H(+) + dioxygen + coproporphyrinogen III(4-) <-> 2 CO(2) + 2 H2O + protoporphyrinogen(2-) | intracellular | 1.3.3.3 | TBSG_01597 | -
protoporphyrinogen-IX:oxygen oxidoreductase | 3 hydrogen peroxide + Protoporphyrin <-> protoporphyrinogen(2-) + 3 dioxygen | intracellular | 1.3.3.4 | TBSG_01307 or MetaCyc_GH4Y_1324_MONOMER | -
magnesium-protoporphyrin-IX 13-monomethyl ester,NADPH:oxygen oxidoreductase (hydroxylating) | 2 H2O + NADP(+) + 131-oxo-magnesium-protoporphyrin IX 13-monomethyl ester <-> H(+) + dioxygen + NADPH + 131-hydroxy-magnesium-protoporphyrin IX 13-monomethyl ester | intracellular | 1.14.13.81 | - | -
magnesium-protoporphyrin-IX 13-monomethyl ester,NADPH:oxygen oxidoreductase (hydroxylating) | 2 H2O + NADP(+) + divinyl protochlorophyllide a <-> H(+) + dioxygen + NADPH + 131-oxo-magnesium-protoporphyrin IX 13-monomethyl ester | intracellular | 1.14.13.81 | - | -
protoporphyrinogen IX:menaquinone oxidoreductase | Protoporphyrin + 3 Menaquinol <-> protoporphyrinogen(2-) + 3 Menaquinone | intracellular | 1.3.5.3 | TBSG_01307 | -
Hydroxymethylbilane hydro-lyase(cyclizing) | H2O + uroporphyrinogen III(8-) <-> preuroporphyrinogen(8-) | intracellular | 4.2.1.75 | TBSG_00266 or TBSG_00523 | -
porphobilinogen:(4-[2-carboxyethyl]-3-[carboxymethyl]pyrrol-2-yl)methyltransferase (hydrolysing) | H2O + 4 porphobilinogen(1-) <-> 4 NH4(+) + preuroporphyrinogen(8-) | intracellular | 2.5.1.61, 4.2.1.24, 4.3.1.8 | TBSG_00522 | -
Magnesium-protoporphyrin IX chelatase | H2O + ATP + Mg(2+) + Protoporphyrin <-> 3 H(+) + ADP + phosphate + Mg-protoporphyrin | intracellular | 6.6.1.1 | TBSG_01131 or TBSG_03051 or MetaCyc_GH4Y_1148_MONOMER or MetaCyc_GH4Y_3091_MONOMER | -
Chlorophyllide-a:NADP+ 7,8-oxidoreductase | H(+) + NADPH + monovinyl protochlorophyllide a <-> NADP(+) + chlorophyllide a | intracellular | 1.3.1.33 | MetaCyc_GH4Y_314_MONOMER | -
ATP-dependent ferredoxin:protochlorophyllide-a 7,8-oxidoreductase | reduced ferredoxin + 2 ATP + chlorophyllide a <-> oxidized ferredoxin + 2 ADP + 2 phosphate + monovinyl protochlorophyllide a | intracellular | 1.3.7.7 | - | -
chlorophyllide-a:NADP+ oxidoreductase | H(+) + NADPH + divinyl protochlorophyllide a <-> NADP(+) + monovinyl protochlorophyllide a | intracellular | 1.3.1.33, 1.3.1.75 | - | -
R05222 | H(+) + GTP + adenosylcobinamide phosphate(1-) <-> diphosphate(3-) + adenosylcobinamide-GDP | intracellular | 2.7.7.62 | TBSG_00259 or MetaCyc_GH4Y_262_MONOMER | -
R05223 | H(+) + GMP(3-) + adenosylcobalamin <-> adenosylcobinamide-GDP + alpha-ribazole | intracellular | 2.7.8.26 | TBSG_01784 or MetaCyc_GH4Y_1813_MONOMER | -
R04594 | alpha-ribazole + phosphate <-> alpha-ribazole 5'-phosphate(2-) + H2O | intracellular | 3.1.3.73 | - | -
Nicotinate-nucleotide:dimethylbenzimidazole phospho-D-ribosyltransferase | H(+) + alpha-ribazole 5'-phosphate(2-) + nicotinate <-> 5,6-dimethylbenzimidazole + nicotinate beta-D-ribonucleotide | intracellular | 2.4.2.21 | TBSG_01785 or MetaCyc_GH4Y_1814_MONOMER | -
protoheme ferro-lyase (protoporphyrin-forming) | 2 H(+) + heme b <-> Fe(2+) + Protoporphyrin | intracellular | 4.99.1.1 | TBSG_02507 or MetaCyc_GH4Y_2539_MONOMER | -
S-Adenosyl-L-methionine:uroporphyrin-III C-methyltransferase | H(+) + 2 H(+) + siroheme <-> Fe(2+) + sirohydrochlorin | intracellular | 4.99.1.4 | TBSG_01134 | -
5-aminolevulinate hydro-lyase (adding 5-aminolevulinate and cyclizing; porphobilinogen-forming) | H(+) + 2 H2O + porphobilinogen(1-) <-> 2 5-aminolevulinate | intracellular | 4.2.1.24 | TBSG_00524 or MetaCyc_GH4Y_528_MONOMER | -
Precorrin 8X 11,12-methylmutase | H(+) + precorrin-8X(7-) <-> hydrogenobyrinate | intracellular | 5.4.1.2 | TBSG_01929 or MetaCyc_GH4Y_1959_MONOMER | -
R05224 | 2 H2O + 2 ATP + 2 L-glutamine zwitterion + hydrogenobyrinate <-> 2 H(+) + 2 ADP + 2 L-glutamate + 2 phosphate + hydrogenobyrinate a,c-diamide | intracellular | 6.3.5.9 | TBSG_01133 or MetaCyc_GH4Y_1150_MONOMER | -
cobyrinate:L-glutamine amido-ligase (ADP-forming) | 2 H(+) + 2 ADP + 2 L-glutamate + 2 phosphate + cob(II)yrinic acid a,c diamide(4-) <-> cob(II)yrinate(6-) + 2 H2O + 2 ATP + 2 L-glutamine zwitterion | intracellular | 6.3.5.11 | TBSG_01133 | -
R05814 | cob(II)yrinate(6-) <-> cobalt-precorrin-8X | intracellular | 5.4.1.2 | TBSG_01929 | -
R05225 | 4 H(+) + 4 ADP + adenosylcobyrate + 4 L-glutamate + 4 phosphate <-> adenosylcob(III)yrinate a,c-diamide + 4 H2O + 4 ATP + 4 L-glutamine zwitterion | intracellular | 6.3.5.10 | TBSG_00260 or MetaCyc_GH4Y_263_MONOMER or MetaCyc_GH4Y_3825_MONOMER | -
ATP:cob(I)yrinic acid-a,c-diamide Cobeta-adenosyltransferase | H(+) + ATP + Cob(I)yrinate a,c diamide <-> adenosylcob(III)yrinate a,c-diamide + triphosphate(4-) | intracellular | 2.5.1.17 | TBSG_01132 | -
ATP:cobinamide Cobeta-adenosyltransferase | H(+) + cob(I)inamide + ATP <-> triphosphate(4-) + adenosylcobinamide | intracellular | 2.5.1.17 | TBSG_01132 or MetaCyc_GH4Y_1149_MONOMER | -
R05221 | H(+) + ADP + adenosylcobinamide phosphate(1-) <-> ATP + adenosylcobinamide | intracellular | 2.7.1.156 | TBSG_00259 | -
R06558 | H(+) + GTP + adenosylcobinamide <-> H(+) + GDP(2-) + adenosylcobinamide phosphate(1-) | intracellular | 2.7.1.156 | TBSG_00259 | -
adenosylcobyric acid:(R)-1-aminopropan-2-yl phosphate ligase | H(+) + ADP + adenosylcobinamide phosphate(1-) + phosphate <-> (R)-1-ammoniopropan-2-yl phosphate(1-) + ATP + adenosylcobyrate | intracellular | 6.3.1.10 | TBSG_01754 or MetaCyc_GH4Y_1783_MONOMER | -
adenosylcobyric acid:(R)-1-aminopropan-2-ol ligase (ADP-forming) | H(+) + adenosylcobinamide + ADP + phosphate <-> (2R)-2-hydroxypropylammonium + ATP + adenosylcobyrate | intracellular | 6.3.1.10 | TBSG_01754 | -
adenosylcobinamide amidohydrolase | H2O + adenosylcobinamide <-> (2R)-2-hydroxypropylammonium + adenosylcobyrate | intracellular | 3.5.1.90 | TBSG_01754 | -
ATP:cob(I)alamin Co-beta-adenosyltransferase | H(+) + ATP + cob(I)alamin <-> triphosphate(4-) + adenosylcobalamin | intracellular | 2.5.1.17 | MetaCyc_GH4Y_1149_MONOMER | -
hydrogenobyrinic-acid-a,c-diamide:cobalt cobalt-ligase (ADP-forming) | H2O + ATP + Co(2+) + hydrogenobyrinate a,c-diamide <-> 3 H(+) + ADP + phosphate + cob(II)yrinic acid a,c diamide(4-) | intracellular | 6.6.1.2 | TBSG_01933 or MetaCyc_GH4Y_1963_MONOMER | -

Subsystem: Porphyrin and chlorophyll metabolism